AGORA2 Klebsiella pneumoniae KCTC 2242: Methionine and cysteine metabolism
Organism: Klebsiella pneumoniae KCTC 2242
36 reactions and 49 genes.
Reactions are grouped by the subsystem they have in other AGORA2 strains.

- 2-Hydroxy-3-keto-5-methylthiopentenyl-1-phosphate => 2,3-diketo-5-methylthio-1-phosphopentane in the cytoplasm. 2-Hydroxy-3-keto-5-methylthiopentenyl-1-phosphate isomerase (EC 5.3.2.5), encoded by KPN2242_RS06400.
- 2,3-diketo-5-methylthio-1-phosphopentane + Water => 1,2-Dihydroxy-5-(Methylthio)Pent-1-En-3-One + proton + hydrogenphosphate in the cytoplasm. Acireductone Synthase (Homo Sapiens), encoded by KPN2242_RS06400.
- 1,2-Dihydroxy-5-(Methylthio)Pent-1-En-3-One + O2 => 2-keto-4-methylthiobutyrate + Formate + proton in the cytoplasm. Acireductone Dixoygenase 1 (Homo Sapiens), encoded by KPN2242_RS06395.
- 2-keto-4-methylthiobutyrate + L-glutamate => 2-Oxoglutarate + L-methionine in the cytoplasm. 2-keto-4-methylthiobutyrate transamination (EC 2.6.1.5, 2.6.1.57), encoded by KPN2242_RS06405.
- 2-Oxoglutarate + L-cysteine <=> L-glutamate + 3-mercaptopyruvate in the cytoplasm. Cysteine Transaminase (EC 2.6.1.1, 2.6.1.3), encoded by WP_004901839.1.
- 3-mercaptopyruvate + Sulfite => Pyruvate + thiosulfate(2-) in the cytoplasm. 3-Mercaptopyruvate:Cyanide Sulfurtransferase (EC 2.8.1.2), encoded by KPN2242_RS07200 or WP_002895580.1.
- 3-Sulfolactate <=> proton + Pyruvate + Sulfite in the cytoplasm. 3-sulfolactate bisulfite-lyase, encoded by KPN2242_RS13405 or WP_002907764.1.
- O-Acetyl-L-serine + Reduced thioredoxin + thiosulfate(2-) <=> Acetate + L-cysteine + proton + Sulfite + Oxidized thioredoxin in the cytoplasm. cysteine synthase (Thiosulfate) (EC 2.5.1.47), encoded by KPN2242_RS17645 or WP_004178752.1.
- L-cysteine + Water => Hydrogen sulfide + Ammonium + Pyruvate in the cytoplasm. Cysteine Desulfhydrase (EC 4.4.1.1), encoded by KPN2242_RS21045 or KPN2242_RS21125 or WP_004149836.1 or WP_004900618.1.
- O-Acetyl-L-serine + Hydrogen sulfide => Acetate + L-cysteine + proton in the cytoplasm. cysteine synthase (EC 2.5.1.47), encoded by KPN2242_RS17645 or WP_004178752.1 or KPN2242_RS17690 or WP_004899738.1.
- O-Acetyl-L-homoserine + L-cysteine => Acetate + L-cystathionine + proton in the cytoplasm. O-Acetyl-L-homoserine succinate-lyase (adding cysteine) (EC 2.5.1.48), encoded by KPN2242_RS25270 or WP_004150388.1.
- L-cystathionine + Water => 2-Oxobutanoate + L-cysteine + Ammonium in the cytoplasm. Cystathionine G-Lyase (EC 4.4.1.1), encoded by KPN2242_RS21045.
- Water + O-Succinyl-L-homoserine <=> 2-Oxobutanoate + proton + Ammonium + Succinate in the cytoplasm. O-succinylhomoserine lyase (elimination), reversible (EC 4.2.99.9), encoded by KPN2242_RS25270 or WP_004150388.1.
- L-cysteine + O-Succinyl-L-homoserine <=> L-cystathionine + proton + Succinate in the cytoplasm. O-succinylhomoserine lyase reversible (EC 4.2.99.9), encoded by WP_004150388.1 or KPN2242_RS25270.
- L-cystathionine + Water => L-homocysteine + Ammonium + Pyruvate in the cytoplasm. cystathionine b-lyase (EC 4.4.1.8), encoded by WP_004149836.1 or WP_004900618.1 or KPN2242_RS21125.
- S-Adenosyl-L-homocysteine + Water <=> Adenosine + L-homocysteine in the cytoplasm. Adenosylhomocysteinase (EC 3.3.1.1), encoded by WP_004184774.1 or KPN2242_RS16065 or WP_014599080.1.
- L-homocysteine + L-serine => L-cystathionine + Water in the cytoplasm. Cystathionine Beta-Synthase (EC 4.2.1.22), encoded by KPN2242_RS21040 or WP_014599261.1 or WP_014599261.1 or KPN2242_RS21040.
- S-Adenosyl-L-methionine + L-homocysteine => S-Adenosyl-L-homocysteine + proton + L-methionine in the cytoplasm. homocysteine S-methyltransferase (EC 2.1.1.10), encoded by KPN2242_RS04245 or WP_004144601.1.
- 5 Methyltetrahydropteroyltri L glutamate + S-Adenosyl-L-homocysteine + proton <=> S-Adenosyl-L-methionine + Tetrahydropteroyltri L glutamate in the cytoplasm. Methyltransferase (EC 2.1.1.-), encoded by WP_004898876.1 or KPN2242_RS14310 or KPN2242_RS25750.
- S-Adenosyl-L-methionine + (S)-Coclaurine <=> S-Adenosyl-L-homocysteine + proton + (S)-N-Methylcoclaurine in the cytoplasm. S-adenosyl-L-methionine:(S)-coclaurine-N-methyltransferase, encoded by WP_004224735.1 or KPN2242_RS11640.
- S-Adenosyl-L-homocysteine + Water <=> Adenine + S-Ribosyl-L-homocysteine in the cytoplasm. S-adenosylhomocysteine nucleosidase reversible (EC 3.2.2.9), encoded by KPN2242_RS03525 and KPN2242_RS03525.
- S-Ribosyl-L-homocysteine => 4,5-dihydroxy-2,3-pentanedione + L-homocysteine in the cytoplasm. S-ribosylhomocysteine cleavage enzyme (EC 4.4.1.21), encoded by KPN2242_RS18900 or WP_002914351.1.
- L-homocysteine + S-Methyl-L-methionine => proton + 2 L-methionine in the cytoplasm. Homocysteine Methyltransferase (EC 2.1.1.10), encoded by KPN2242_RS04245 or WP_004144601.1.
- ATP + Water + L-methionine => S-Adenosyl-L-methionine + hydrogenphosphate + Diphosphate in the cytoplasm. Methionine Adenosyltransferase (EC 2.5.1.6), encoded by KPN2242_RS20850.
- 3 S-Adenosyl-L-methionine <=> 3 5-Methylthioadenosine + 4 proton + Nicotianamine in the cytoplasm. S-adenosyl-L-methionine:S-adenosyl-L-methionine 3-amino-3-carboxypropyltransferase, encoded by WP_004178752.1 or KPN2242_RS17645.
- Water + L-methionine => 2-Oxobutanoate + Methanethiol + Ammonium in the cytoplasm. methionine g lyase (EC 4.4.1.11), encoded by KPN2242_RS15710.
- L-methionine <=> 2-Aminobut-2-enoate + Methanethiol in the cytoplasm. L-methionine methanethiol-lyase, encoded by KPN2242_RS15710.
- L-Methionine Sulfoxide + Reduced thioredoxin <=> Water + L-methionine + Oxidized thioredoxin in the cytoplasm. L-methionine-S-oxide reductase, reversible (EC 1.8.4.13, 1.8.4.14), encoded by KPN2242_RS01205.
- 5-Methyltetrahydrofolate + L-homocysteine <=> proton + L-methionine + 5,6,7,8-Tetrahydrofolate in the cytoplasm. 5-MethyltetrahydrofolateL-homocysteine S-methyltransferase (EC 2.1.1.13), encoded by KPN2242_RS00040.
- 5 Methyltetrahydropteroyltri L glutamate + L-homocysteine => L-methionine + Tetrahydropteroyltri L glutamate in the cytoplasm. 5 methyltetrahydropteroyltriglutamate homocysteine S methyltransferase (EC 2.1.1.14), encoded by KPN2242_RS14310 or WP_004898876.1 or KPN2242_RS25750.
- 3-Mercaptolactate + Nicotinamide adenine dinucleotide <=> proton + 3-mercaptopyruvate + Nicotinamide adenine dinucleotide - reduced in the cytoplasm. 3-Mercaptolactate:NAD+ Oxidoreductase (EC 1.1.1.27), encoded by KPN2242_RS14260 or KPN2242_RS11555 or KPN2242_RS23795 or WP_004224725.1.
- hydrogen cyanide + 3-mercaptopyruvate => proton + Pyruvate + thiocyanate in the cytoplasm. 3-Mercaptopyruvate Sulfurtransferase (EC 2.8.1.2), encoded by WP_002895580.1 or KPN2242_RS07200.
- L-homoserine + Succinyl-CoA => Coenzyme A + O-Succinyl-L-homoserine in the cytoplasm. homoserine O-succinyltransferase (EC 2.3.1.46), encoded by WP_004146576.1 or KPN2242_RS00015.
- Phosphoadenosine phosphosulfate + Reduced thioredoxin => 2 proton + adenosine 3,5-bismonophosphate(4-) + Sulfite + Oxidized thioredoxin in the cytoplasm. RE3009C, encoded by (KPN2242_RS19450 and unknown gene) or WP_004150844.1 or WP_002903710.1.
- Acetyl-CoA + L-serine => O-Acetyl-L-serine + Coenzyme A in the cytoplasm. Serine acetyltransferase (EC 2.3.1.30), encoded by KPN2242_RS23815.
- L-serine => Ammonium + Pyruvate in the cytoplasm. L-Serine Ammonia-Lyase Ec:4.3.1.17, encoded by (KPN2242_RS15240 or KPN2242_RS19575) and (KPN2242_RS19575 or KPN2242_RS15240).